Automatically generated from KEGG database (eljungqvist/eciGEL): Terpenoid backbone biosynthesis
Organism: an organism or community that the file does not name
19 reactions and 10 genes.

1. CTP: 2-C-Methyl-D-erythritol 4-phosphate cytidylyltransferase, EC 2.7.7.60
   CTP + H+ + 2-C-Methyl-D-erythritol 4-phosphate <=> Diphosphate + 4-(Cytidine 5'-diphospho)-2-C-methyl-D-erythritol  (cytosol)
   Genes: IB49_10690 or IB49_10695
   Note: Included by getKEGGModelForOrganism (using HMMs)

2. ATP:4-(Cytidine 5'-diphospho)-2-C-methyl-D-erythritol 2-phosphotransferase, EC 2.7.1.148
   ATP + 4-(Cytidine 5'-diphospho)-2-C-methyl-D-erythritol => ADP + H+ + 2-Phospho-4-(cytidine 5'-diphospho)-2-C-methyl-D-erythritol  (cytosol)
   Genes: IB49_10395
   Note: Included by getKEGGModelForOrganism (using HMMs)

3. 2-Phospho-4-(cytidine 5'-diphospho)-2-C-methyl-D-erythritol CMP-lyase (cyclizing), EC 4.6.1.12
   2-Phospho-4-(cytidine 5'-diphospho)-2-C-methyl-D-erythritol <=> CMP + 2-C-Methyl-D-erythritol 2,4-cyclodiphosphate  (cytosol)
   Genes: IB49_10695
   Note: Included by getKEGGModelForOrganism (using HMMs)

4. (E)-4-hydroxy-3-methylbut-2-en-1-yl-diphosphate:oxidized flavodoxin oxidoreductase, EC 1.17.7.3
   H2O + H+ + Oxidized flavodoxin + 1-Hydroxy-2-methyl-2-butenyl 4-diphosphate <=> Reduced flavodoxin + 2-C-Methyl-D-erythritol 2,4-cyclodiphosphate  (cytosol)
   Genes: IB49_04125
   Note: Included by getKEGGModelForOrganism (using HMMs)

5. 1-Deoxy-D-xylulose-5-phosphate isomeroreductase, EC 1.1.1.267
   NADP+ + 2-C-Methyl-D-erythritol 4-phosphate <=> NADPH + H+ + 1-Deoxy-D-xylulose 5-phosphate  (cytosol)
   Genes: IB49_16505
   Note: Included by getKEGGModelForOrganism (using HMMs)

6. isopentenyl-diphosphate:ferredoxin oxidoreductase, EC 1.17.7.4
   2 H+ + 2 Reduced ferredoxin + 1-Hydroxy-2-methyl-2-butenyl 4-diphosphate => H2O + Isopentenyl diphosphate + 2 Oxidized ferredoxin  (cytosol)
   Genes: IB49_04180
   Note: Included by getKEGGModelForOrganism (using HMMs)

7. Dimethylallyl-diphosphate:isopentenyl-diphosphate dimethylallyltranstransferase, EC 2.5.1.1
   Isopentenyl diphosphate + Dimethylallyl diphosphate => Diphosphate + Geranyl diphosphate  (cytosol)
   Genes: IB49_03760 or IB49_02825
   Note: Included by getKEGGModelForOrganism (using HMMs)

8. Geranyl-diphosphate:isopentenyl-diphosphate geranyltrans-transferase, EC 2.5.1.10
   Isopentenyl diphosphate + Geranyl diphosphate => Diphosphate + trans,trans-Farnesyl diphosphate  (cytosol)
   Genes: IB49_03760 or IB49_02825
   Note: Included by getKEGGModelForOrganism (using HMMs)

9. trans,trans-Farnesyl-diphosphate:isopentenyl-diphosphate farnesyltranstransferase, EC 2.5.1.29
   Isopentenyl diphosphate + trans,trans-Farnesyl diphosphate => Diphosphate + Geranylgeranyl diphosphate  (cytosol)
   Genes: IB49_03760 or IB49_02825
   Note: Included by getKEGGModelForOrganism (using HMMs)

10. geranylgeranyl-diphosphate:isopentenyl-diphosphate transtransferase (adding 5 isopentenyl units), EC 2.5.1.85
   5 Isopentenyl diphosphate + Geranylgeranyl diphosphate => 5 Diphosphate + all-trans-Nonaprenyl diphosphate  (cytosol)
   Genes: IB49_02825
   Note: Included by getKEGGModelForOrganism (using HMMs)

11. geranylgeranyl-diphosphate:isopentenyl-diphosphate cistransferase (adding 7 isopentenyl units), EC 2.5.1.89
   7 Isopentenyl diphosphate + Geranylgeranyl diphosphate => 7 Diphosphate + tritrans,heptacis-Undecaprenyl diphosphate  (cytosol)
   Genes: IB49_16495
   Note: Included by getKEGGModelForOrganism (using HMMs)

12. (2E,6E)-farnesyl-diphosphate:isopentenyl-diphosphate cistransferase (adding 8 isopentenyl units), EC 2.5.1.31
   8 Isopentenyl diphosphate + trans,trans-Farnesyl diphosphate => 8 Diphosphate + di-trans,poly-cis-Undecaprenyl diphosphate  (cytosol)
   Genes: IB49_16495
   Note: Included by getKEGGModelForOrganism (using HMMs)

13. (2E,6E)-farnesyl-diphosphate:isopentenyl-diphosphate farnesyltranstransferase (adding 3 isopentenyl units), EC 2.5.1.83
   3 Isopentenyl diphosphate + trans,trans-Farnesyl diphosphate => 3 Diphosphate + all-trans-Hexaprenyl diphosphate  (cytosol)
   Genes: IB49_02825
   Note: Included by getKEGGModelForOrganism (using HMMs)

14. (2E,6E)-farnesyl-diphosphate:isopentenyl-diphosphate farnesyltranstransferase (adding 4 isopentenyl units), EC 2.5.1.30
   4 Isopentenyl diphosphate + trans,trans-Farnesyl diphosphate => 4 Diphosphate + all-trans-Heptaprenyl diphosphate  (cytosol)
   Genes: IB49_02825 or IB49_02835
   Note: Included by getKEGGModelForOrganism (using HMMs)

15. (2E,6E)-farnesyl-diphosphate:isopentenyl-diphosphate farnesyltranstransferase (adding 5 isopentenyl units), EC 2.5.1.90
   5 Isopentenyl diphosphate + trans,trans-Farnesyl diphosphate => 5 Diphosphate + all-trans-Octaprenyl diphosphate  (cytosol)
   Genes: IB49_02825
   Note: Included by getKEGGModelForOrganism (using HMMs)

16. Z-farnesyl diphosphate synthase, EC 2.5.1.68
   Isopentenyl diphosphate + Geranyl diphosphate => Diphosphate + 2-cis,6-trans-Farnesyl diphosphate  (cytosol)
   Genes: IB49_16495
   Note: Included by getKEGGModelForOrganism (using HMMs)

17. (2Z,6E)-farnesyl-diphosphate:isopentenyl-diphosphate farnesylcistransferase (adding 7 isopentenyl units), EC 2.5.1.86
   7 Isopentenyl diphosphate + 2-cis,6-trans-Farnesyl diphosphate => 7 Diphosphate + trans,octacis-Decaprenyl diphosphate  (cytosol)
   Genes: IB49_16495
   Note: Included by getKEGGModelForOrganism (using HMMs)

18. geranyl-diphosphate:isopentenyl-diphosphate transtransferase (adding 7 isopentenyl units), EC 2.5.1.84
   7 Isopentenyl diphosphate + Geranyl diphosphate => 7 Diphosphate + all-trans-Nonaprenyl diphosphate  (cytosol)
   Genes: IB49_02825
   Note: Included by getKEGGModelForOrganism (using HMMs)

19. dimethylallyl diphosphate:ferredoxin oxidoreductase, EC 1.17.7.4
   2 H+ + 2 Reduced ferredoxin + 1-Hydroxy-2-methyl-2-butenyl 4-diphosphate => H2O + 2 Oxidized ferredoxin + Dimethylallyl diphosphate  (cytosol)
   Genes: IB49_04180
   Note: Included by getKEGGModelForOrganism (using HMMs)